Folate metabolism in Moraxella catarrhalis 103P14B1
Subsystem of AGORA2 Moraxella catarrhalis 103P14B1, a genome-scale metabolic model of Moraxella catarrhalis 103P14B1, version 2.01. It holds 33 reactions and 26 genes.
Reactions are grouped by the subsystem they have in other AGORA2 strains.

1. 4-amino-4-deoxychorismate synthase, EC 2.6.1.85
   chorismate + L-glutamine => 4-amino-4-deoxychorismate + L-glutamate  (cytoplasm)
   Genes: 857579.3.1258_22.peg or 857579.3.1744_21.peg

2. 4-aminobenzoate synthase, EC 4.1.3.38
   4-amino-4-deoxychorismate => 4-Aminobenzoate + H+ + Pyruvate  (cytoplasm)
   Genes: 857579.3.644.peg

3. dihydropteroate synthase, EC 2.5.1.15
   2-Amino-4-hydroxy-6-hydroxymethyl-7,8-dihydropteridine + 4-Aminobenzoate => Dihydropteroate + H2O  (cytoplasm)
   Genes: WP_003656593.1 or E9K_RS02585

4. dihydrofolate synthase, EC 6.3.2.12
   ATP + Dihydropteroate + L-glutamate => ADP + 7,8-Dihydrofolate + H+ + phosphate  (cytoplasm)
   Genes: 857579.3.1536_11_19.peg

5. dihydrofolate reductase, EC 1.5.1.3
   7,8-Dihydrofolate + NADP+ <=> Folate + NADPH  (cytoplasm)
   Genes: E9K_RS00855 or WP_036331763.1 or E9K_RS05180 or WP_003660796.1

6. tetrahydrofolate NAD oxidoreductase, EC 1.5.1.3
   2 NAD+ + 5,6,7,8-Tetrahydrofolate <=> Folate + H+ + 2 NADH  (cytoplasm)
   Genes: WP_003660796.1

7. tetrahydrofolate NADP oxidoreductase, reversed, EC 1.5.1.3
   Folate + H+ + 2 NADPH => 2 NADP+ + 5,6,7,8-Tetrahydrofolate  (cytoplasm)
   Genes: WP_003660796.1

8. 5-Formyltetrahydrofolate:L-glutamate N-formiminotransferase
   5-formyltetrahydrofolate(2-) + L-glutamate <=> H+ + N-Formyl-L-glutamate + 5,6,7,8-Tetrahydrofolate  (cytoplasm)
   Genes: E9K_RS07400 or WP_003662249.1

9. Dihydrofolate Reductase, EC 1.5.1.3
   7,8-Dihydrofolate + H+ + NADPH <=> NADP+ + 5,6,7,8-Tetrahydrofolate  (cytoplasm)
   Genes: 857579.3.1163_12.peg

10. TetrahydrofolateL-glutamate gamma-ligase (ADP-forming), EC 6.3.2.17
   ATP + L-glutamate + 5,6,7,8-Tetrahydrofolate => ADP + H+ + phosphate + Tetrahydrofolyl-[Glu](2)  (cytoplasm)
   Genes: 857579.3.1536_11_19.peg

11. Glutamate formiminotransferase (EC 2.1.2.5) @ Glutamate formyltransferase
   5-Formiminotetrahydrofolate + L-glutamate <=> N-Formimidoyl-L-glutamate + H+ + 5,6,7,8-Tetrahydrofolate  (cytoplasm)
   Genes: WP_003662249.1 or E9K_RS07400

12. Glycine Cleavage System, EC 2.1.2.10
   Glycine + NAD+ + 5,6,7,8-Tetrahydrofolate => CO2 + 5,10-Methylenetetrahydrofolate + NADH + Ammonium  (cytoplasm)
   Genes: E9K_RS00335 or WP_003659279.1

13. methylenetetrahydrofolate reductase NADPH2, EC 1.5.1.20
   5-Methyltetrahydrofolate + NADP+ <=> 2 H+ + 5,10-Methylenetetrahydrofolate + NADPH  (cytoplasm)

14. Methylenetetrahydrofolate Dehydrogenase (NADP), EC 1.5.1.5
   5,10-Methylenetetrahydrofolate + NADP+ <=> 5,10-Methenyltetrahydrofolate + NADPH  (cytoplasm)
   Genes: E9K_RS04925 and E9K_RS04925

15. aminomethyltransferase
   5-formyltetrahydrofolate(2-) + H+ <=> H2O + 5,10-Methenyltetrahydrofolate  (cytoplasm)
   Genes: E9K_RS00335 or WP_003659279.1

16. Methenyltetrahydrofolate Cyclohydrolase, EC 3.5.4.9
   H2O + 5,10-Methenyltetrahydrofolate <=> 10-Formyltetrahydrofolate + H+  (cytoplasm)
   Genes: E9K_RS04925 and E9K_RS04925

17. Folylpolyglutamate Synthetase (10Fthf), EC 6.3.2.17
   10-Formyltetrahydrofolate + ATP + 4 L-glutamate => 10-formyltetrahydrofolate-[Glu](5) + ADP + 3 H2O + H+ + phosphate  (cytoplasm)
   Genes: E9K_RS06880 and E9K_RS06880

18. rxn03005
   N2-Formyl-N1-(5-phospho-D-ribosyl)glycinamide + 2 H+ + 5,6,7,8-Tetrahydrofolate <=> N1-(5-Phospho-D-ribosyl)glycinamide + H2O + 5,10-Methenyltetrahydrofolate  (cytoplasm)
   Genes: WP_003659279.1 or E9K_RS00335

19. Dihydrofolate:NAD+ Oxidoreductase, EC 1.5.1.3
   7,8-Dihydrofolate + NAD+ <=> Folate + NADH  (cytoplasm)
   Genes: WP_003660796.1

20. Formate:dihydrofolate ligase (ADP-forming)
   ATP + 7,8-Dihydrofolate + Formate <=> 10-Formyldihydrofolate + ADP + phosphate  (cytoplasm)
   Genes: WP_003658281.1

21. 5, 6, 7, 8-Tetrahydrofolate:NAD+ Oxidoreductase, EC 1.5.1.3
   7,8-Dihydrofolate + H+ + NADH => NAD+ + 5,6,7,8-Tetrahydrofolate  (cytoplasm)
   Genes: WP_003660796.1

22. dihydropteroate synthase, EC 2.5.1.15
   2-Amino-4-hydroxy-6-hydroxymethyl-7,8-dihydropteridine diphosphate + 4-Aminobenzoate => Dihydropteroate + Diphosphate  (cytoplasm)
   Genes: 857579.3.585.peg

23. alkaline phosphatase (Dihydroneopterin), EC 3.1.3.1
   7,8-dihydroneopterin 3-triphosphate(4-) + 3 H2O => Dihydroneopterin + 2 H+ + 3 phosphate  (cytoplasm)
   Genes: WP_003657779.1

24. dihydroneopterin aldolase, EC 4.1.2.25
   Dihydroneopterin => 2-Amino-4-hydroxy-6-hydroxymethyl-7,8-dihydropteridine + glycolaldehyde  (cytoplasm)
   Genes: 857579.3.1781_7.peg

25. 2-amino-4-hydroxy-6-hydroxymethyldihydropteridine diphosphokinase, EC 2.7.6.3
   2-Amino-4-hydroxy-6-hydroxymethyl-7,8-dihydropteridine + ATP => 2-Amino-4-hydroxy-6-hydroxymethyl-7,8-dihydropteridine diphosphate + AMP + H+  (cytoplasm)
   Genes: 857579.3.730.peg

26. Meso-diaminopimelate D-dehydrogenase, EC 1.4.1.16
   meso-2,6-Diaminoheptanedioate + H2O + NADP+ <=> H+ + L-2-Amino-6-oxopimelate + NADPH + Ammonium  (cytoplasm)
   Genes: 857579.3.1169.peg

27. Dihydroneopterin triphosphate pyrophosphatase, EC 3.6.1.-
   7,8-dihydroneopterin 3-triphosphate(4-) + H2O => Dihydroneopterin monophosphate + H+ + Diphosphate  (cytoplasm)

28. Dihydroneopterin monophosphate dephosphorylase, EC 3.6.1.-
   Dihydroneopterin monophosphate + H2O => Dihydroneopterin + phosphate  (cytoplasm)

29. 5-Formethyltetrahydrofolate Cyclo-Ligase, EC 6.3.3.2
   5-formyltetrahydrofolate(2-) + ATP => ADP + 5,10-Methenyltetrahydrofolate + phosphate  (cytoplasm)
   Genes: DQN50_RS05155 or E9K_RS04800

30. GTP 7, 8-8, 9-Dihydrolase, EC 3.5.4.16
   GTP + H2O => Formamidopyrimidine nucleoside triphosphate  (cytoplasm)
   Genes: E9K_RS04770

31. Formamidopyrimidine Nucleoside Triphosphate 7, 8-8, 9-Dihydrolase, EC 3.5.4.16
   Formamidopyrimidine nucleoside triphosphate + H2O => 2,5-Diaminopyrimidine nucleoside triphosphate + Formate + H+  (cytoplasm)
   Genes: E9K_RS04770

32. GTP 7, 8-8, 9-Dihydrolase, EC 3.5.4.16
   2,5-Diaminopyrimidine nucleoside triphosphate => 2,5-Diamino-6-(5-triphosphoryl-3,4-trihydroxy-2-oxopentyl)- amino-4-oxopyrimidine  (cytoplasm)
   Genes: E9K_RS04770

33. 2-Amino-4-Hydroxy-6- (Erythro-1, 2, 3-Trihydroxypropyl) Dihydropteridine Triphosphate 7, 8-8, 9-Dihydrolase, EC 3.5.4.16
   7,8-dihydroneopterin 3-triphosphate(4-) + H2O => 2,5-Diamino-6-(5-triphosphoryl-3,4-trihydroxy-2-oxopentyl)- amino-4-oxopyrimidine  (cytoplasm)
   Genes: E9K_RS04770

Genes: E9K_RS07400, WP_003662249.1, 857579.3.644.peg, 857579.3.1258_22.peg, 857579.3.1744_21.peg, WP_003657779.1, 857579.3.1169.peg, E9K_RS00855, WP_036331763.1, E9K_RS05180, WP_003660796.1, 857579.3.1163_12.peg, 857579.3.1536_11_19.peg, 857579.3.1781_7.peg, WP_003656593.1, E9K_RS02585, WP_003658281.1, 857579.3.585.peg, E9K_RS00335, WP_003659279.1, E9K_RS06880, DQN50_RS05155, E9K_RS04800, 857579.3.730.peg, E9K_RS04925, E9K_RS04770